rhtoGEM (SysBioChalmers/workshops): Tryptophan metabolism
Organism: Rhodotorula toruloides
25 reactions and 26 genes.

1. acetyl-CoA C-acetyltransferase (r_0103), EC 2.3.1.9
   2 acetyl-CoA -> acetoacetyl-CoA + CoA  (cytoplasm)
   Genes: RHTO_00476 or RHTO_02048 or RHTO_02848 or RHTO_07118
   Note: Included by getModelFromHomology

2. acetyl-CoA C-acetyltransferase (r_0104), EC 2.3.1.9
   2 acetyl-CoA -> acetoacetyl-CoA + CoA  (mitochondrion)
   Genes: RHTO_00476 or RHTO_02048 or RHTO_02848 or RHTO_07118
   Note: Included by getModelFromHomology

3. aldehyde dehydrogenase (acetylaldehyde, NAD) (r_0174), EC 1.2.1.5
   acetaldehyde + H2O + NAD -> acetate + 2 H+ + NADH  (mitochondrion)
   Genes: RHTO_02062 or RHTO_04310 or RHTO_04425 or RHTO_05838
   Note: Included by getModelFromHomology

4. aldehyde dehydrogenase (acetylaldehyde, NADP) (r_0175), EC 1.2.1.5
   acetaldehyde + H2O + NADP(+) -> acetate + 2 H+ + NADPH  (mitochondrion)
   Genes: RHTO_02062 or RHTO_04310 or RHTO_04425 or RHTO_05838
   Note: Included by getModelFromHomology

5. aldehyde dehydrogenase (indole-3-acetaldehyde, NAD) (r_0176), EC 1.2.1.5
   H2O + indol-3-ylacetaldehyde + NAD -> 2 H+ + indole-3-acetate + NADH  (mitochondrion)
   Genes: RHTO_02062 or RHTO_04310 or RHTO_04425 or RHTO_05838
   Note: Included by getModelFromHomology

6. aldehyde dehydrogenase (indole-3-acetaldehyde, NADP) (r_0178), EC 1.2.1.5
   H2O + indol-3-ylacetaldehyde + NADP(+) -> 2 H+ + indole-3-acetate + NADPH  (mitochondrion)
   Genes: RHTO_02062 or RHTO_04310 or RHTO_04425 or RHTO_05838
   Note: Included by getModelFromHomology

7. Aminobutyraldehyde dehydrogenase (r_0201), EC 1.2.1.5
   4-aminobutanal + H2O + NAD -> gamma-aminobutyrate + 2 H+ + NADH  (mitochondrion)
   Genes: RHTO_02062 or RHTO_04310 or RHTO_04425 or RHTO_05838
   Note: Included by getModelFromHomology

8. catalase (r_0255), EC 1.11.1.6
   2 hydrogen peroxide -> 2 H2O + oxygen  (cytoplasm)
   Genes: RHTO_01370
   Note: Included by getModelFromHomology

9. catalase (r_0256), EC 1.11.1.6
   2 hydrogen peroxide -> 2 H2O + oxygen  (peroxisome)
   Genes: RHTO_01370 or RHTO_02929
   Note: Included by getModelFromHomology

10. kynureninase (r_0670), EC 3.7.1.3
   H2O + L-kynurenine -> anthranilate + H+ + L-alanine  (cytoplasm)
   Genes: RHTO_02095
   Note: Included by getModelFromHomology

11. kynurenine aminotransferase (r_2112), EC 2.6.1.7
   L-kynurenine + pyruvate <-> L-alanine + kynurenic acid  (cytoplasm)
   Genes: RHTO_07353
   Note: Included by getModelFromHomology

12. kynurenine 3-monooxygenase (r_0671), EC 1.14.13.9
   H+ + L-kynurenine + NADPH + oxygen -> 3-hydroxy-L-kynurenine + H2O + NADP(+)  (cytoplasm)
   Genes: RHTO_04218
   Note: Included by getModelFromHomology

13. 3-hydroxy-L-kynurenine hydrolase (r_0045), EC 3.7.1.3
   3-hydroxy-L-kynurenine + H2O -> 3-hydroxyanthranilate + L-alanine  (cytoplasm)
   Genes: RHTO_02095
   Note: Included by getModelFromHomology

14. 3-hydroxyanthranilate 3,4-dioxygenase (r_0058), EC 1.13.11.6
   3-hydroxyanthranilate + oxygen -> 2-amino-3-carboxymuconate-6-semialdehyde + H+  (cytoplasm)
   Genes: RHTO_04617
   Note: Included by getModelFromHomology

15. aldehyde dehydrogenase (acetaldehyde, NADP) (r_0173), EC 1.2.1.4
   acetaldehyde + H2O + NADP(+) -> acetate + 2 H+ + NADPH  (cytoplasm)
   Genes: RHTO_04310 or RHTO_04425 or RHTO_05838
   Note: Included by getModelFromHomology

16. aldehyde dehydrogenase (indole-3-acetaldehyde, NADP) (r_0177), EC 1.2.1.4
   H2O + indol-3-ylacetaldehyde + NADP(+) -> 2 H+ + indole-3-acetate + NADPH  (cytoplasm)
   Genes: RHTO_04310 or RHTO_04425 or RHTO_05838
   Note: Included by getModelFromHomology

17. L-tryptophan:oxygen 2,3-oxidoreductase (decyclizing) (r_0694), EC 1.13.11.52
   L-tryptophan + oxygen -> N-formyl-L-kynurenine  (cytoplasm)
   Genes: RHTO_07381
   Note: Included by getModelFromHomology

18. phytoceramidase (r_0920), EC 1.14.14.-
   cerotic acid + phytosphingosine -> ceramide-2 (C26)  (endoplasmic reticulum)
   Genes: RHTO_00381
   Note: Included by getModelFromHomology

19. 2-aminoadipate transaminase (r_0018), EC 2.6.1.39, 2.6.1.57, 2.6.1.7
   2-oxoadipic acid + L-glutamate <-> 2-oxoglutarate + L-2-aminoadipate  (cytoplasm)
   Genes: RHTO_07353
   Note: Included by getModelFromHomology

20. phenylalanine transaminase (r_0851), EC 2.6.1.39, 2.6.1.57
   2-oxoglutarate + L-phenylalanine <-> keto-phenylpyruvate + L-glutamate  (cytoplasm)
   Genes: RHTO_00143 or RHTO_01136 or RHTO_07034
   Note: Identified by MENECO to produce biomass components

21. tyrosine transaminase (r_1063), EC 2.6.1.39, 2.6.1.57
   3-(4-hydroxyphenyl)pyruvate + L-glutamate <-> 2-oxoglutarate + L-tyrosine  (cytoplasm)
   Genes: RHTO_00143 or RHTO_01136 or RHTO_07034
   Note: Identified by MENECO to produce biomass components

22. tryptophan transaminase (r_1056), EC 2.6.1.39, 2.6.1.57
   2-oxoglutarate + L-tryptophan -> indole-3-pyruvate + L-glutamate  (cytoplasm)
   Genes: RHTO_00143 or RHTO_01136 or RHTO_07034
   Note: Identified by MENECO to produce biomass components

23. glycine-cleavage complex (lipoamide) (r_0505), EC 1.2.4.2, 1.4.4.2, 1.8.1.4, 2.1.2.10, 2.3.1.61
   dihydrolipoamide + NAD -> H+ + lipoamide + NADH  (mitochondrion)
   Genes: (RHTO_02312 and RHTO_07893 and RHTO_04225) or (RHTO_02312 and RHTO_07893 and RHTO_07860) or (RHTO_02808 and RHTO_01709 and RHTO_07893 and RHTO_06925) or RHTO_07860
   Note: Included by getModelFromHomology

24. oxoglutarate dehydrogenase (lipoamide) (r_0832), EC 1.2.4.2, 1.8.1.4, 2.3.1.61
   2-oxoglutarate + H+ + lipoamide -> CO2 + S(8)-succinyldihydrolipoamide  (mitochondrion)
   Genes: (RHTO_02312 and RHTO_07893 and RHTO_04225) or (RHTO_02312 and RHTO_07893 and RHTO_07860)
   Note: Included by getModelFromHomology

25. oxoglutarate dehydrogenase (dihydrolipoamide S-succinyltransferase) (r_0831), EC 1.2.4.2, 1.8.1.4, 2.3.1.61
   CoA + S(8)-succinyldihydrolipoamide -> dihydrolipoamide + succinyl-CoA  (mitochondrion)
   Genes: (RHTO_02312 and RHTO_07893 and RHTO_04225) or (RHTO_02312 and RHTO_07893 and RHTO_07860)
   Note: Included by getModelFromHomology